Naphthalene degradation in Gordonia terrae
Subsystem of KBase model GCF_001698225.1, a genome-scale metabolic model of Gordonia terrae. It holds 4 reactions and 4 genes.
The model file names no subsystems; reactions are grouped by the subsystem or pathway that their identifiers have in BiGG, VMH, KEGG or MetaCyc, so a group may be only a fragment of its pathway.

1. rxn04713, EC 2.8.3.-
   Succinyl-CoA + Naphthyl-2-methyl-succinic acid ⇌ Succinate + Naphthyl-2-methyl-succinyl-CoA  (cytosol)
   Genes: BCM27_RS20775 and BCM27_RS20740

2. salicylate,NADH:oxygen oxidoreductase (1-hydroxylating,decarboxylating), EC 1.14.13.1
   NADH + O2 + 2 H+ + 3-Methylsalicylate → H2O + NAD + CO2 + 3-Methylcatechol  (cytosol)
   Genes: hpxO [BCM27_RS16930] and BCM27_RS14130

3. salicylate,NADH:oxygen oxidoreductase (1-hydroxylating,decarboxylating), EC 1.14.13.1
   NADH + O2 + 2 H+ + m-Cresotic acid → H2O + NAD + CO2 + 4-Methylcatechol  (cytosol)
   Genes: hpxO [BCM27_RS16930] and BCM27_RS14130

4. salicylate,NADH:oxygen oxidoreductase (1-hydroxylating,decarboxylating), EC 1.14.13.1
   NADH + O2 + 2 H+ + 4-Hydroxymethylsalicylate → H2O + NAD + CO2 + 4-Hydroxymethylcatechol  (cytosol)
   Genes: hpxO [BCM27_RS16930] and BCM27_RS14130